Fatty acid oxidation in Escherichia coli MP021017 3
Subsystem of AGORA2 Escherichia coli MP021017 3, a genome-scale metabolic model of Escherichia coli MP021017 3, version 2.01. It holds 21 reactions and 22 genes.

1. acetyl-CoA C-acyltransferase (butanoyl-CoA) (r) (ACACT2r), EC 2.3.1.16
   Acetyl-CoA + Butanoyl-CoA ⇌ 3-Oxohexanoyl-CoA + Coenzyme A  (cytosol)
   Genes: (ECMP0210173_RS14030 or WP_000438729.1 or WP_001685266.1 or ECMP0210173_RS22860 or ECMP0210173_RS13435) or (ECMP0210173_RS13435 or ECMP0210173_RS22860 or ECMP0210173_RS14030 or WP_001410577.1 or WP_000656044.1 or ECMP0210173_RS17235)

2. acetyl-CoA C-acyltransferase (hexanoyl-CoA) (r) (ACACT3r), EC 2.3.1.16
   Acetyl-CoA + Hexanoyl-CoA (n-C6:0CoA) ⇌ 3-Oxooctanoyl-CoA + Coenzyme A  (cytosol)
   Genes: WP_000438729.1 or ECMP0210173_RS14030 or ECMP0210173_RS22860 or ECMP0210173_RS13435 or WP_001685266.1

3. acetyl-CoA C-acyltransferase (octanoyl-CoA) (r) (ACACT4r), EC 2.3.1.16
   Acetyl-CoA + Octanoyl-CoA (n-C8:0CoA) ⇌ 3-Oxodecanoyl-CoA + Coenzyme A  (cytosol)
   Genes: ECMP0210173_RS14030 or WP_000438729.1 or ECMP0210173_RS22860 or ECMP0210173_RS13435 or WP_001685266.1

4. acetyl-CoA C-acyltransferase (decanoyl-CoA) (r) (ACACT5r), EC 2.3.1.16
   Acetyl-CoA + Decanoyl-CoA (n-C10:0CoA) ⇌ 3-Oxododecanoyl-CoA + Coenzyme A  (cytosol)
   Genes: WP_001685266.1 or ECMP0210173_RS13435 or ECMP0210173_RS22860 or WP_000438729.1 or ECMP0210173_RS14030

5. acetyl-CoA C-acyltransferase (dodecanoyl-CoA) (r) (ACACT6r), EC 2.3.1.16
   Acetyl-CoA + Dodecanoyl-CoA (n-C12:0CoA) ⇌ 3-Oxotetradecanoyl-CoA + Coenzyme A  (cytosol)
   Genes: WP_000438729.1 or ECMP0210173_RS14030 or WP_001685266.1 or ECMP0210173_RS13435 or ECMP0210173_RS22860

6. acetyl-CoA C-acyltransferase (tetradecanoyl-CoA) (r) (ACACT7r), EC 2.3.1.16
   Acetyl-CoA + Tetradecanoyl-CoA (n-C14:0CoA) ⇌ 3-oxopalmitoyl-CoA(4-) + Coenzyme A  (cytosol)
   Genes: ECMP0210173_RS14030 or WP_000438729.1 or WP_001685266.1 or ECMP0210173_RS22860 or ECMP0210173_RS13435

7. O-Acylcarnitine acylhydrolase (ACAH)
   Water + O-Acylcarnitine ⇌ R total + L-Carnitine + proton  (cytosol)
   Genes: WP_000815435.1 or ECMP0210173_RS04760

8. crotonobetainyl-CoA: carnitine CoA transferase (CRNCBCT), EC 2.8.3.21
   L-Carnitine + crotonobetainyl-CoA ⇌ L-Carnitinyl-CoA + crotonobetaine  (cytosol)
   Genes: ECMP0210173_RS01530

9. Butyrobetainyl-CoA conversion to crotonobetainyl-CoA (BBTCOAOX)
   gamma-butyrobetainyl-CoA + Nicotinamide adenine dinucleotide ⇌ crotonobetainyl-CoA + proton + Nicotinamide adenine dinucleotide - reduced  (cytosol)

10. Acylcoa Hydrolase, Cis, Cis-11, 14-Eicosadienoyl Coenzyme A (CE4843HYDc)
   cis,cis-11,14-eicosadienoyl-CoA + Water → Coenzyme A + Cis,Cis-11,14-Eicosadienoic Acid + proton  (cytosol)
   Genes: ECMP0210173_RS02830 or ECMP0210173_RS13060

11. (13Z,16Z)-Docosadi-13,16-enoyl-CoA hydrolase (DCOAH)
   (13Z,16Z)-Docosadi-13,16-enoyl-CoA + Water ⇌ Coenzyme A + 13,16-Docosadienoic acid + 2 proton  (cytosol)
   Genes: ECMP0210173_RS13060 or ECMP0210173_RS02830

12. fatty-acyl-ACP hydrolase (FA80ACPHi), EC 3.1.2.21
   Water + Octanoyl-ACP (n-C8:0ACP) → acyl carrier protein + proton + octanoate (n-C8:0)  (cytosol)
   Genes: ECMP0210173_RS13060 or ECMP0210173_RS02830

13. Acetyl Coenzyme A Acp Transacylase (ACOATA), EC 2.3.1.38
   acyl carrier protein + Acetyl-CoA ⇌ Acetyl-ACP + Coenzyme A  (cytosol)
   Genes: ECMP0210173_RS06765 and ECMP0210173_RS06745

14. fatty-acyl-ACP hydrolase (FAACPH)
   Decanoyl-ACP (n-C10:0ACP) + Water ⇌ acyl carrier protein + caprate + proton  (cytosol)
   Genes: ECMP0210173_RS02830 or ECMP0210173_RS13060

15. Malonyl Coenzyme A-Acp Transacylase (MCOATA), EC 2.3.1.85
   acyl carrier protein + Malonyl-CoA ⇌ Coenzyme A + Malonyl-[acyl-carrier protein]  (cytosol)
   Genes: ECMP0210173_RS06750

16. (3S)-3-Hydroxyacyl-CoA:NAD+ oxidoreductase (HACLCOAOR)
   (S)-3-Hydroxyacyl-CoA + Nicotinamide adenine dinucleotide ⇌ 3-Oxoacyl-CoA + proton + Nicotinamide adenine dinucleotide - reduced  (cytosol)
   Genes: ECMP0210173_RS22865 or ECMP0210173_RS14025

17. Palmitoyl Coenzyme A Hydrolase (HMR_0366), EC 3.1.2.2
   clupanodonyl CoA + Water → clupanodonic acid + Coenzyme A + proton  (cytosol)
   Genes: ECMP0210173_RS02830 or ECMP0210173_RS13060

18. Palmitoyl Coenzyme A Hydrolase (HMR_0382), EC 3.1.2.2
   11Z,14Z,17Z-Eicosatrienoyl Coenzyme A + Water → 11,14,17-Eicosatrienoic acid + Coenzyme A + proton  (cytosol)
   Genes: ECMP0210173_RS02830 or ECMP0210173_RS13060

19. Palmitoyl Coenzyme A Hydrolase (HMR_0414), EC 3.1.2.2
   adrenyl coenzyme A + Water → adrenic acid + Coenzyme A + proton  (cytosol)
   Genes: ECMP0210173_RS02830 or ECMP0210173_RS13060

20. Palmitoyl-CoA:retinol O-acyltransferase (PCOAAT)
   O2 + Palmitoyl-CoA (n-C16:0CoA) + All-trans-Retinol → Retinyl Palmitate + Coenzyme A + Water  (cytosol)
   Genes: WP_001689849.1 or WP_001665590.1 or ECMP0210173_RS13800

21. (5-Glutamyl)-Peptide:Amino-Acid 5-Glutamyltransferase Arachidonic Acid Metabolism (r0641), EC 3.4.19.14
   Water + leukotriene C4(2-) ⇌ L-glutamate + Leukotriene D4  (cytosol)
   Genes: WP_001689450.1

Genes: ECMP0210173_RS14030, WP_000438729.1, WP_001685266.1, ECMP0210173_RS22860, ECMP0210173_RS13435, WP_001410577.1, WP_000656044.1, ECMP0210173_RS17235, WP_000815435.1, ECMP0210173_RS04760, ECMP0210173_RS06765, ECMP0210173_RS06745, ECMP0210173_RS02830, ECMP0210173_RS13060, ECMP0210173_RS01530, ECMP0210173_RS22865, ECMP0210173_RS14025, ECMP0210173_RS06750, WP_001689849.1, WP_001665590.1, ECMP0210173_RS13800, WP_001689450.1